Thiamine metabolism in Nocardia cyriacigeorgica (strain GUH-2)
Subsystem of Path2Models BMID000000141036, a genome-scale metabolic model of Nocardia cyriacigeorgica (strain GUH-2). It holds 10 reactions and 9 genes.
The model assigns no subsystems; reactions are grouped by the KEGG pathway of their KEGG reaction, so a group may be only a fragment of its pathway. Arrows are two-way because the pipeline did not curate directions.

1. Thiamin hydrolase (MNXR59331_i), EC 3.5.99.2
   H2O + Thiamine ⇌ H(+) + 4-amino-5-hydroxymethyl-2-methylpyrimidine + 5-(2-hydroxyethyl)-4-methylthiazole  (intracellular)
   Genes: NOCYR_1518

2. R03472 (MNXR15334_i)
   4-amino-5-hydroxymethyl-2-methylpyrimidine ⇌ 5-amino-1-(5-phosphonato-D-ribosyl)imidazol-3-ium  (intracellular)
   Genes: NOCYR_5133

3. ATP:4-amino-5-hydroxymethyl-2-methylpyrimidine 5-phosphotransferase (MNXR2985_i), EC 2.7.1.49
   H(+) + ADP + 4-amino-2-methyl-5-phosphonatomethylpyrimidine(2-) ⇌ ATP + 4-amino-5-hydroxymethyl-2-methylpyrimidine  (intracellular)
   Genes: NOCYR_5167

4. glycine oxidase (MNXR17317_i), EC 1.4.3.19
   2-iminoacetate ⇌ glycine  (intracellular)
   Genes: NOCYR_5184

5. L-cysteine:[ThiI] sulfurtransferase (MNXR48815_i), EC 2.8.1.7
   L-cysteine zwitterion + [Enzyme]-cysteine ⇌ L-alanine zwitterion + [Enzyme]-S-sulfanylcysteine  (intracellular)
   Genes: NOCYR_3424 or NOCYR_4001

6. ATP:4-amino-2-methyl-5-phosphomethylpyrimidine phosphotransferase (MNXR55840_i), EC 2.7.4.7
   2-Methyl-4-amino-5-hydroxymethylpyrimidine diphosphate + ADP ⇌ ATP + 4-amino-2-methyl-5-phosphonatomethylpyrimidine(2-)  (intracellular)
   Genes: NOCYR_5167

7. 2-methyl-4-amino-5-hydroxymethylpyrimidine-diphosphate:4-methyl-5-(2-phosphoethyl)-thiazole 2-methyl-4-aminopyridine-5-methenyltransferase (MNXR55960_i), EC 2.5.1.3
   H(+) + 2-Methyl-4-amino-5-hydroxymethylpyrimidine diphosphate + 4-methyl-5-(2-phosphonatooxyethyl)thiazole(2-) ⇌ diphosphate(3-) + thiamine(1+) monophosphate(2-)  (intracellular)
   Genes: NOCYR_5185

8. ATP:thiamin-phosphate phosphotransferase (MNXR55959_i), EC 2.7.4.16
   ATP + thiamine(1+) monophosphate(2-) ⇌ ADP + Thiamine diphosphate  (intracellular)
   Genes: NOCYR_3921

9. Thiamin diphosphate phosphohydrolase (MNXR55934_i), EC 3.6.1.15
   H2O + Thiamine diphosphate ⇌ H(+) + thiamine(1+) monophosphate(2-) + phosphate  (intracellular)
   Genes: NOCYR_3921

10. 1-Deoxy-D-xylulose-5-phosphate pyruvate-lyase (carboxylating) (MNXR1819_i), EC 2.2.1.7
   H(+) + pyruvate + D-glyceraldehyde 3-phosphate ⇌ CO(2) + 1-deoxy-D-xylulose 5-phosphate(2-)  (intracellular)
   Genes: NOCYR_3638